Fatty Acid Degradation in Desulfosporosinus meridiei DSM 13257
Subsystem of KBase model GCF_000231385.2, a genome-scale metabolic model of Desulfosporosinus meridiei DSM 13257. It holds 3 reactions and 16 genes.
The model file names no subsystems; reactions are grouped by the subsystem or pathway that their identifiers have in BiGG, VMH, KEGG or MetaCyc, so a group may be only a fragment of its pathway.

reaction | equation | compartment | EC | gene rule | PMID
rxn01451_c0: (S)-3-Hydroxybutanoyl-CoA:NAD+ oxidoreductase | NAD + (S)-3-Hydroxybutyryl-CoA <-> NADH + H+ + Acetoacetyl-CoA | cytosol | 1.1.1.211, 1.1.1.35 | DESMER_RS11470 and DESMER_RS04210 and DESMER_RS08310 and DESMER_RS04200 and DESMER_RS14765 and DESMER_RS07315 | -
rxn00178_c0: Acetyl-CoA:acetyl-CoA C-acetyltransferase | 2 Acetyl-CoA <-> CoA + Acetoacetyl-CoA | cytosol | 2.3.1.9 | (DESMER_RS04140 and DESMER_RS07320 and DESMER_RS14555 and DESMER_RS14770 and DESMER_RS08315 and DESMER_RS15525 and DESMER_RS04215) or (DESMER_RS04140 and DESMER_RS07320 and DESMER_RS14555 and DESMER_RS14770 and DESMER_RS08315 and DESMER_RS15525 and DESMER_RS04215) | -
rxn02167_c0: (S)-3-Hydroxybutanoyl-CoA hydro-lyase | (S)-3-Hydroxybutyryl-CoA <-> H2O + Crotonyl-CoA | cytosol | 4.2.1.-, 4.2.1.17, 4.2.1.55 | DESMER_RS03740 and DESMER_RS10145 and DESMER_RS08325 | -

Genes: DESMER_RS11470, DESMER_RS04210, DESMER_RS08310, DESMER_RS04200, DESMER_RS14765, DESMER_RS07315, DESMER_RS04140, DESMER_RS07320, DESMER_RS14555, DESMER_RS14770, DESMER_RS08315, DESMER_RS15525, DESMER_RS04215, DESMER_RS03740, DESMER_RS10145, DESMER_RS08325